# Cardiolipin Biosynthesis CL(i-13:0/18:2(9Z,11Z)/20:0/20:0) (SMP0702565)

Organism: Rattus norvegicus
Category: Metabolite Pathway / Metabolic
Propagated by homology from SMP0242179

## Summary
Cardiolipin (CL) is an important component of the inner mitochondrial membrane where it constitutes about 20% of the total lipid composition. It is essential for the optimal function of numerous enzymes that are involved in mitochondrial energy metabolism (Wikipedia). Cardiolipin biosynthesis occurs mainly in the mitochondria, but there also exists an alternative synthesis route for CDP-diacylglycerol that takes place in the endoplasmic reticulum. This second route may supplement this pathway. All membrane-localized enzymes are coloured dark green in the image. First, dihydroxyacetone phosphate (or glycerone phosphate) from glycolysis is used by the cytosolic enzyme glycerol-3-phosphate dehydrogenase [NAD(+)] to synthesize sn-glycerol 3-phosphate. Second, the mitochondrial outer membrane enzyme glycerol-3-phosphate acyltransferase esterifies an acyl-group to the sn-1 position of sn-glycerol 3-phosphate to form 1-acyl-sn-glycerol 3-phosphate (lysophosphatidic acid or LPA). Third, the enzyme 1-acyl-sn-glycerol-3-phosphate acyltransferase converts LPA into phosphatidic acid (PA or 1,2-diacyl-sn-glycerol 3-phosphate) by esterifying an acyl-group to the sn-2 position of the glycerol backbone. PA is then transferred to the inner mitochondrial membrane to continue cardiolipin synthesis. Fourth, magnesium-dependent phosphatidate cytidylyltransferase catalyzes the conversion of PA into CDP-diacylglycerol. Fifth, CDP-diacylglycerol--glycerol-3-phosphate 3-phosphatidyltransferase synthesizes phosphatidylglycerophosphate (PGP). Sixth, phosphatidylglycerophosphatase and protein-tyrosine phosphatase dephosphorylates PGP to form phosphatidylglycerol (PG). Last, cardiolipin synthase catalyzes the synthesis of cardiolipin by transferring a phosphatidyl group from a second CDP-diacylglycerol to PG. It requires a divalent metal cation cofactor.

## References
PMID 15057822, PMID 22673903, PMID 15489334, PMID 15632090